One subsystem of Path2Models BMID000000142737, a genome-scale metabolic model of Corynebacterium pseudotuberculosis 1/06-A: 21 reactions and 26 genes.
The model assigns no subsystems; reactions are grouped by the KEGG pathway of their KEGG reaction, so a group may be only a fragment of its pathway. Arrows are two-way because the pipeline did not curate directions.

reaction | equation | compartment | EC | gene rule | PMID
D-fructose-1,6-bisphosphate D-glyceraldehyde-3-phosphate-lyase (glycerone-phosphate-forming) | D-fructofuranose 1,6-bisphosphate(4-) ⇌ D-glyceraldehyde 3-phosphate + glycerone phosphate | intracellular | 4.1.2.13 | Cp106_1820 | -
ATP:glycerone phosphotransferase | H(+) + ADP + glycerone phosphate ⇌ ATP + glycerone | intracellular | 2.7.1.29 | Cp106_1041 or Cp106_1042 | -
ATP:D-fructose-6-phosphate 1-phosphotransferase | H(+) + D-fructofuranose 1,6-bisphosphate(4-) + ADP ⇌ ATP + beta-D-fructofuranose 6-phosphate(2-) | intracellular | 2.7.1.11 | Cp106_0864 or Cp106_0722 | -
D-Fructose-1,6-bisphosphate 1-phosphohydrolase | H2O + D-fructofuranose 1,6-bisphosphate(4-) ⇌ beta-D-fructofuranose 6-phosphate(2-) + phosphate | intracellular | 3.1.3.11 | Cp106_0722 or Cp106_0864 | -
(S)-malate:NAD+ oxidoreductase | H(+) + NADH(2-) + oxaloacetate ⇌ NAD(+) + (S)-malate | intracellular | 1.1.1.299, 1.1.1.37, 1.1.1.38 | Cp106_1555 | -
3-Phospho-D-glycerate:NAD+ 2-oxidoreductase | H(+) + NADH(2-) + 3-phospho-hydroxypyruvate ⇌ 3-phospho-D-glycerate + NAD(+) | intracellular | 1.1.1.95 | Cp106_0881 | -
2-Phospho-D-glycerate 2,3-phosphomutase | 3-phospho-D-glycerate ⇌ 2-phospho-D-glycerate | intracellular | 5.4.2.1, 5.4.2.4 | Cp106_0251 or Cp106_1451 or Cp106_1537 or Cp106_1935 | -
2-phospho-D-glycerate hydro-lyase (phosphoenolpyruvate-forming) | H2O + phosphoenolpyruvate ⇌ 2-phospho-D-glycerate | intracellular | 4.2.1.11 | Cp106_0698 | -
methanol:NAD+ oxidoreductase | H(+) + NADH(2-) + formaldehyde ⇌ methanol + NAD(+) | intracellular | 1.1.1.244 | Cp106_0174 | -
Methanol:oxygen oxidereductase | hydrogen peroxide + formaldehyde ⇌ methanol + dioxygen | intracellular | 1.1.3.13 | Cp106_0174 | -
methanol:ferricytochrome-c oxidoreductase | 2 H(+) + 2 ferrocytochrome c + formaldehyde ⇌ methanol + 2 ferricytochrome c | intracellular | 1.1.2.7 | Cp106_0174 | -
3-Phosphoserine:2-oxoglutarate aminotransferase | 2-oxoglutarate + O-phospho-L-serine ⇌ 3-phospho-hydroxypyruvate + L-glutamate | intracellular | 2.6.1.52 | Cp106_0588 | -
O-phospho-L-serine phosphohydrolase | H2O + O-phospho-L-serine ⇌ L-serine + phosphate | intracellular | 3.1.3.2, 3.1.3.26, 3.1.3.3, 3.1.3.8 | Cp106_1623 | -
5,10-Methylenetetrahydrofolate:glycine hydroxymethyltransferase | (6R)-5,10-methylenetetrahydrofolate + H2O + glycine ⇌ L-serine + (6S)-5,6,7,8-tetrahydrofolate | intracellular | 2.1.2.1 | Cp106_0712 or Cp106_1421 | -
5,10-methylenetetrahydromethanopterin:glycine hydroxymethyltransferase | H2O + glycine + 5,10-methylenetetrahydromethanopterin(3-) ⇌ L-serine + 5,6,7,8-tetrahydromethanopterin(3-) | intracellular | 2.1.2.-, 2.1.2.1 | Cp106_0712 | -
L-Serine:glyoxylate aminotransferase | L-serine + glyoxylate ⇌ glycine + 3-hydroxypyruvate | intracellular | 2.6.1.45 | Cp106_0712 | -
acetyl-CoA:phosphate acetyltransferase | CoA + acetyl phosphate(2-) ⇌ acetyl-CoA(4-) + phosphate | intracellular | 2.3.1.8 | Cp106_1792 | -
pyruvate:ferredoxin 2-oxidoreductase (CoA-acetylating) | H(+) + CO(2) + reduced ferredoxin + acetyl-CoA(4-) ⇌ CoA + oxidized ferredoxin + pyruvate | intracellular | 1.2.7.-, 1.2.7.1 | Cp106_0234 or Cp106_0245 or Cp106_0463 or Cp106_1460 | -
ATP:pyruvate,water phosphotransferase | H2O + pyruvate + ATP ⇌ 2 H(+) + AMP + phosphoenolpyruvate + phosphate | intracellular | 2.7.9.2 | Cp106_1328 | -
phosphate:oxaloacetate carboxy-lyase (adding phosphate;phosphoenolpyruvate-forming) | H(+) + oxaloacetate + phosphate ⇌ CO(2) + H2O + phosphoenolpyruvate | intracellular | 4.1.1.31 | Cp106_1086 or Cp106_1899 | -
ATP:acetate phosphotransferase | acetyl phosphate(2-) + ADP ⇌ acetate + ATP | intracellular | 2.7.2.1, 2.7.2.15 | Cp106_1791 | -

Subsystem: Methane metabolism